Sphingomonas (asaldivar93/cobra): Transport
Organism: an organism or community that the file does not name
122 reactions and 275 genes.
The model file names no subsystems; reactions are grouped by the subsystem or pathway that their identifiers have in BiGG, VMH, KEGG or MetaCyc, so a group may be only a fragment of its pathway.

- Nicotinamide adenine dinucleotide - reduced [cytosol] + PROTON [cytosol] + a ( 2-trans-11-cis)-octadeca-2,11-dienoyl-[acyl-carrier protein] [cytosol] <-> Cis-octadec-11-enoyl-[acyl-carrier protein] (n-C18:1) [periplasm] + Nicotinamide adenine dinucleotide [cytosol]. _RXN_9558, encoded by EG11528.
- C6 [cytosol] <-> CPD-17927 [periplasm] + Di trans poly cis Undecaprenyl diphosphate [periplasm]. _RXN_16650, encoded by EG10748 or EG10605 or G7322 or G7668.
- Ubiquinone [intramembrane] + 2 Hydroxidodioxidosulfidosulfate(1-) [cytosol] -> Tetrathionate [cytosol] + Ubiquinol [intramembrane]. _1852_RXN, encoded by G-9553 or G-9552.
- (S)-Dihydroorotate [cytosol] + Ubiquinone [intramembrane] <-> Ubiquinol [intramembrane] + Orotate [cytosol]. _DIHYDROOROTATE_DEHYDROGENASE_RXN, encoded by EG10807 or AT5G23300.
- L-Lactate [cytosol] + Ubiquinone [intramembrane] -> Ubiquinol [intramembrane] + Pyruvate [cytosol]. _L_LACTDEHYDROGFMN_RXN, encoded by EG11963.
- PYRUVATE [extracellular] <-> Pyruvate [cytosol]. _EX_PYRUVATE, no gene assigned.
- D-Lactate [cytosol] + Ubiquinone [intramembrane] -> Ubiquinol [intramembrane] + Pyruvate [cytosol]. _RXN_20917, no gene assigned.
- D-Glucose [cytosol] + Ubiquinone [intramembrane] <-> Ubiquinol [intramembrane] + D Glucono 1 5 lactone [cytosol]. _RXN0_6373, encoded by EG10369.
- 3'-phosphoadenosine 5'-{3-[(3R)-4-({3-[(2-{[(2E)-4-carboxybut-2-enoyl]sulfanyl}ethyl)amino]-3-oxopropyl}amino)-3-hydroxy-2,2-dimethyl-4-oxobutyl] dihydrogen diphosphate} [cytosol] + PROTON [cytosol] + Sodium [cytosol] -> CO2 [cytosol] + Crotonoyl-CoA [cytosol] + Sodium [periplasm]. _RXN_19739, encoded by G-637 or G-636 or G-635 or G-634.
- Ubiquinone [intramembrane] + Nicotinamide adenine dinucleotide - reduced [cytosol] + 5 PROTON [cytosol] <-> Nicotinamide adenine dinucleotide [cytosol] + Ubiquinol [intramembrane] + 4 PROTON [periplasm]. _NADH_DEHYDROG_A_RXN, encoded by AT4G20150 or AT2G31490 or AT2G27730 or AT2G42310 or AT3G57785 or AT5G63510 or AT3G48680 or AT1G47260 or AT5G66510 or AT3G47930 or ATMG00516 or ATMG01120 or ATMG00665 or ATMG00513 or ATMG00060 or ATMG00510 or AT1G49140 or ATMG00070 or AT5G52840 or AT3G08610 or AT2G47690 or AT4G16450 or AT2G02050 or AT3G12260 or AT3G03100 or AT2G33220 or AT5G67590 or AT5G11770 or AT1G79010 or AT4G02580 or AT2G20360 or AT5G08530 or AT5G37510 or SYNPCC7942_1743 or SYNPCC7942_1344 or SYNPCC7942_1182 or SYNPCC7942_1181 or SYNPCC7942_1982 or SYNPCC7942_2234 or SYNPCC7942_0413 or SYNPCC7942_1345 or SYNPCC7942_1346 or SYNPCC7942_1180 or SYNPCC7942_1415 or SYNPCC7942_1343 or SYNPCC7942_1976 or SYNPCC7942_1977 or SYNPCC7942_2092 or SYNPCC7942_2091 or SYNPCC7942_2093 or SYNPCC7942_2094 or HS08459 or HS11253 or HS09641 or HS03332 or HS03864 or HS07258 or HS09799 or HS09048 or G66-32694 or HS08339 or HS00422 or HS00036 or HS00035 or HS00034 or HS00033 or HS00032 or HS00031 or HS00030 or HS00112 or HS05364 or HS03370 or HS16402 or HS05385 or HS06589 or HS04297 or HS09632 or HS00037 or HS05206 or G66-33023 or HS10204 or HS05539 or HS04875 or HS14193 or HS06786 or HS07466 or HS09335 or HS01908 or HS09208 or HS06175 or HS00843 or HS04271 or HS01679 or HS09306 or HS03223 or HS07729 or EG12083 or EG12084 or EG12086 or EG11774 or EG12087 or EG12089 or EG12093 or EG11773 or EG12092 or EG12091 or EG12090 or EG12088 or EG12082.
- Ubiquinone [intramembrane] + ETF-Reduced [cytosol] <-> Ubiquinol [intramembrane] + ETF-Oxidized [cytosol] + PROTON [cytosol]. _RXN66_550, encoded by HS10326.
- ADP [cytosol] + Phosphate [cytosol] + 4 PROTON [periplasm] -> ATP [cytosol] + H2O [cytosol] + 3 PROTON [cytosol]. _ATP_cy_syn, no gene assigned.
- Methane [extracellular] <-> Methane [periplasm]. _EX_CH4, no gene assigned.
- Methane [periplasm] + Ubiquinol [intramembrane] + O2 [cytosol] -> Ubiquinone [intramembrane] + Methanol [periplasm] + H2O [periplasm]. _RXN_12219, encoded by G-2941 or G-2943 or G-2945.
- 2 Cytochromes-C-Oxidized [periplasm] + Methanol [periplasm] -> 2 a reduced c-type cytochrome [periplasm] + Formaldehyde [cytosol] + 2 PROTON [cytosol]. _RXN_2861, encoded by G-2982 or G-2981 or G-2984 or G-2983 or G-2988 or G-2987.
- Nicotinate [cytosol] + 2 Cytochromes-C-Oxidized [periplasm] + H2O [cytosol] <-> 6-Hydroxynicotinate [cytosol] + 2 PROTON [cytosol] + 2 a reduced c-type cytochrome [periplasm]. _NICOTINATE_DEHYDROGENASE_RXN, encoded by G1G01-4212 or G1G01-4213.
- 8 PROTON [cytosol] + O2 [cytosol] + 4 a reduced c-type cytochrome [periplasm] -> 4 PROTON [periplasm] + 2 H2O [cytosol] + 4 Cytochromes-C-Oxidized [periplasm]. _CYTOCHROME_C_OXIDASE_RXN, encoded by G-80517 or G-80518 or G-80513 or G-80514 or G-80515 or G-80516 or AT4G37830 or AT2G47380 or AT3G15640 or AT1G80230 or ATMG00730 or ATMG00160 or ATMG01360 or Q0045 or Q0250 or Q0275 or YGL187C or YNL052W or YHR051W or YMR256C or YLR395C or YDL067C or YLR038C or YGL191W or BSU14920 or BSU14910 or BSU14900 or BSU14890 or HS00026 or HS00027 or HS00028 or HS05494 or HS11312 or HS06090 or HS03462 or HS05010 or HS09158 or HS03606 or HS05498 or HS05077 or HS11040 or HS08711 or G-12464 or G-12465 or G-12466.
- 2 Cytochromes-C-Oxidized [periplasm] + Sulfite [cytosol] + H2O [cytosol] -> 2 a reduced c-type cytochrome [periplasm] + 2 PROTON [cytosol] + Sulfate [cytosol]. _SULFITE_DEHYDROGENASE_RXN, encoded by G-9518 or G-9517.
- Hydroxylamine [cytosol] + H2O [cytosol] + 4 Cytochromes-C-Oxidized [periplasm] -> 4 a reduced c-type cytochrome [periplasm] + 5 PROTON [cytosol] + Nitrite [cytosol]. _HAONITRO_RXN, encoded by G-17991 or G-3842 or G-3841 or G-15259 or G-15258 or G-2864.
- Nitrate [periplasm] + Nitrite [cytosol] <-> Nitrate [cytosol] + Nitrite [periplasm]. _TRANS_RXN0_239, encoded by EG10642 or EG12153.
- Nitrate [cytosol] + Ubiquinol [intramembrane] -> Ubiquinone [intramembrane] + Nitrite [cytosol] + H2O [cytosol]. _RXN_11236, encoded by G-252 or G-251 or G-10240. Closed in the default model.
- 2 Cytochromes-C-Oxidized [periplasm] + Ubiquinol [intramembrane] -> Ubiquinone [intramembrane] + 2 a reduced c-type cytochrome [periplasm] + 4 PROTON [periplasm]. _11022_RXN, encoded by GQT-5779 or GQT-5777 or GQT-5778 or GQT-5776 or AT3G02090 or AT1G51980 or AT5G13430 or AT3G27240 or ATMG00220 or G-15262 or G3O-31243 or HS00029 or HS11349 or HS09867 or HS00277 or HS06753 or HS10708 or HS08128 or HS09077 or HS15855 or HS05111.
- Methanol [extracellular] <-> Methanol [periplasm]. _EX_METOH, no gene assigned.
- Methanol [periplasm] <-> Methanol [cytosol]. _EX_METOH_1, no gene assigned.
- Methane [periplasm] + Nicotinamide adenine dinucleotide - reduced [cytosol] + O2 [cytosol] + PROTON [cytosol] -> Methanol [cytosol] + Nicotinamide adenine dinucleotide [cytosol] + H2O [cytosol]. _METHANE_MONOOXYGENASE_RXN, encoded by G-2923 or G-2922 or G-2921 or G-2924 or G-2925 or G-2926 or G-2932 or G-2931 or G-2930 or G-2929 or G-2928 or G-2927. Closed in the default model.
- O2 [extracellular] <-> O2 [cytosol]. _EX_O2, no gene assigned.
- Nitrate [extracellular] <-> Nitrate [periplasm]. _EX_NO3_1, no gene assigned.
- Nitrate [periplasm] + ATP [cytosol] + H2O [cytosol] -> Nitrate [cytosol] + ADP [cytosol] + Phosphate [cytosol] + PROTON [cytosol]. _EX_NO3, no gene assigned.
- PROTON [periplasm] + Phosphate [extracellular] -> PROTON [cytosol] + Phosphate [cytosol]. _EX_Pi, no gene assigned.
- Fe2+ [extracellular] + PROTON [periplasm] -> Fe2+ [cytosol] + PROTON [cytosol]. _EX_FE_2, no gene assigned.
- Sodium [extracellular] + PROTON [periplasm] -> Sodium [cytosol] + PROTON [cytosol]. _EX_NA_, no gene assigned.
- Magnesium [extracellular] + PROTON [periplasm] -> Magnesium [cytosol] + PROTON [cytosol]. _EX_MG_2, no gene assigned.
- Co2+ [extracellular] + PROTON [periplasm] -> Co2+ [cytosol] + PROTON [cytosol]. _EX_CO_2, no gene assigned.
- Chloride [extracellular] + PROTON [periplasm] -> Chloride [cytosol] + PROTON [cytosol]. _EX_CL_, no gene assigned.
- Sulfate [extracellular] + ATP [cytosol] + H2O [cytosol] -> Sulfate [cytosol] + ADP [cytosol] + Phosphate [cytosol] + PROTON [cytosol]. _EX_SO4, no gene assigned.
- D-Alanine [periplasm] <-> D-Alanine [cytosol]. _DALA, no gene assigned.
- cyclodextrin [extracellular] <-> cyclodextrin [cytosol]. _starch, no gene assigned.
- PROTON [periplasm] + N-(N-acetyl-4-O-(2-(acetylamino)-2-deoxy-beta-D-glucopyranosyl)-1,6-anhydro-beta-muramoyl)-L-alanyl-D-gamma-glutamyl-(6R)-6-carboxy-L-lysyl-D-alanine [periplasm] <-> PROTON [cytosol] + N-(N-acetyl-4-O-(2-(acetylamino)-2-deoxy-beta-D-glucopyranosyl)-1,6-anhydro-beta-muramoyl)-L-alanyl-D-gamma-glutamyl-(6R)-6-carboxy-L-lysyl-D-alanine [cytosol]. _TRANS_RXN0_226, encoded by EG12183.
- Hpr-pi-phospho-L-histidines [cytosol] + Galactitol [periplasm] -> Galactitol 1-phosphate [cytosol] + Hpr-Histidine [cytosol]. _TRANS_RXN_161, encoded by EG12414 or EG12415 or EG12416.
- Teichoic-P-Gro-Glc [cytosol] + ATP [cytosol] + H2O [cytosol] -> Teichoic-P-Gro-Glc [periplasm] + ADP [cytosol] + Phosphate [cytosol] + PROTON [cytosol]. _RXN_18028, encoded by BSU35710 or BSU35700.
- 1-Phosphatidyl-2-O-D-Ala-Glycerol [periplasm] + Teichoic-P-Gro-Glc [periplasm] <-> 4-O-[{2-D-alanyl-(2R)-glycerophospho}n-((2R)-glycerylphospho)]-N-acetyl-beta-D-mannosaminyl-(1->4)-N-acetyl-alpha-D-glucosaminyl-diphospho-ditrans,octacis-undecaprenol [periplasm] + 1,2-diacyl-sn-glycero-3-phospho-(1'-sn-glycerol) [cytosol]. _63216_RXN, encoded by BSU38510.
- C6 [cytosol] + 4-O-[{2-D-alanyl-(2R)-glycerophospho}n-((2R)-glycerylphospho)]-N-acetyl-beta-D-mannosaminyl-(1->4)-N-acetyl-alpha-D-glucosaminyl-diphospho-ditrans,octacis-undecaprenol [periplasm] + H2O [periplasm] -> (2Z,6Z,10Z,14Z,18Z,22Z,26Z,30Z,34E,38E)-3,7,11,15,19,23,27,31,35,39,43-undecamethyltetratetraconta-2,6,10,14,18,22,26,30,34,38,42-undecaen-1-yl phosphate [cytosol] + Gro-P-Teichoic-peptidoglycan [periplasm] + 2 PROTON [periplasm] + Di trans poly cis Undecaprenyl diphosphate [periplasm]. _TEICHOICSYN8_RXN, encoded by BSU35840 or BSU35650 or BSU35520.
- D-Ala-DltC [cytosol] + 1,2-diacyl-sn-glycero-3-phospho-(1'-sn-glycerol) [cytosol] -> 1-Phosphatidyl-2-O-D-Ala-Glycerol [periplasm] + D-alanine-carrier-protein [cytosol]. _RXN_18013, encoded by G-44675 or BSU38530 or G-44692 or G-44722.
- ATP [cytosol] + CPD1G-1354 [cytosol] + H2O [cytosol] -> ADP [cytosol] + CPD1G-1354 [periplasm] + Phosphate [cytosol] + PROTON [cytosol]. _RXN1G_474, encoded by G185E-5445.
- ATP [cytosol] + CPD1G-1353 [cytosol] + H2O [cytosol] -> ADP [cytosol] + CPD1G-1353 [periplasm] + Phosphate [cytosol] + PROTON [cytosol]. _RXN1G_473, encoded by G185E-5445.
- ATP [cytosol] + CPD1G-1346 [cytosol] + H2O [cytosol] -> ADP [cytosol] + CPD1G-1346 [periplasm] + Phosphate [cytosol] + PROTON [cytosol]. _RXN1G_472, encoded by G185E-5445.
- ATP [cytosol] + CPD1G-1345 [cytosol] + H2O [cytosol] -> ADP [cytosol] + CPD1G-1345 [periplasm] + Phosphate [cytosol] + PROTON [cytosol]. _RXN1G_470, encoded by G185E-5445.
- ATP [cytosol] + CPD1G-1344 [cytosol] + H2O [cytosol] -> ADP [cytosol] + CPD1G-1344 [periplasm] + Phosphate [cytosol] + PROTON [cytosol]. _RXN1G_137, encoded by G185E-5445.
- L-ALPHA-ALANINE [extracellular] <-> L-Alanine [cytosol]. _EX_L_ALPHA_ALANINE, no gene assigned.
- ARG [extracellular] <-> L-Arginine [cytosol]. _EX_ARG, no gene assigned.
- ASN [extracellular] <-> L-Asparagine [cytosol]. _EX_ASN, no gene assigned.
- L-ASPARTATE [extracellular] <-> 1-deoxy-1-(N6-lysino)-D-fructose [cytosol]. _EX_L_ASPARTATE, no gene assigned.
- CYS [extracellular] <-> L-Cysteine [cytosol]. _EX_CYS, no gene assigned.
- GLT [extracellular] <-> L-Glutamate [cytosol]. _EX_GLT, no gene assigned.
- GLN [extracellular] <-> L-Glutamine [cytosol]. _EX_GLN, no gene assigned.
- HIS [extracellular] <-> L-Histidine [cytosol]. _EX_HIS, no gene assigned.
- GLY [extracellular] <-> Glycine [cytosol]. _EX_GLY, no gene assigned.
- Glycine [cytosol] <-> Glycine [periplasm]. _GLY, no gene assigned.
- ILE [extracellular] <-> L-Isoleucine [cytosol]. _EX_ILE, no gene assigned.
- LEU [extracellular] <-> L-Leucine [cytosol]. _EX_LEU, no gene assigned.
- LYS [extracellular] <-> L-Lysine [cytosol]. _EX_LYS, no gene assigned.
- PHE [extracellular] <-> L-Phenylalanine [cytosol]. _EX_PHE, no gene assigned.
- PRO [extracellular] <-> L-Proline [cytosol]. _EX_PRO, no gene assigned.
- SER [extracellular] <-> L-Serine [cytosol]. _EX_SER, no gene assigned.
- THR [extracellular] <-> L-Threonine [cytosol]. _EX_THR, no gene assigned.
- TRP [extracellular] <-> L-Tryptophan [cytosol]. _EX_TRP, no gene assigned.
- TYR [extracellular] <-> L-Tyrosine [cytosol]. _EX_TYR, no gene assigned.
- VAL [extracellular] <-> L-Valine [cytosol]. _EX_VAL, no gene assigned.
- RIBOSE-5P [extracellular] <-> D-Ribose 5-phosphate [cytosol]. _EX_RIBOSE_5P, no gene assigned.
- FRUCTOSE-16-DIPHOSPHATE [extracellular] <-> 1,6-di-O-phosphono-beta-D-fructofuranose [cytosol]. _EX_FRUCTOSE_16_DIPHOSPHATE, no gene assigned.
- FRUCTOSE-6P [extracellular] <-> Beta-D-Fructose 6-phosphate [cytosol]. _EX_FRUCTOSE_6P, no gene assigned.
- GAP [extracellular] <-> Glyceraldehyde 3-phosphate [cytosol]. _EX_GAP, no gene assigned.
- CPD-2961 [extracellular] <-> 6-Phospho-D-gluconate [cytosol]. _EX_CPD_2961, no gene assigned.
- 2-KETO-3-DEOXY-6-P-GLUCONATE [extracellular] <-> 2-Dehydro-3-deoxy-D-gluconate 6-phosphate [cytosol]. _EX_2_KETO_3_DEOXY_6_P_GLUCONATE, no gene assigned.
- G3P [extracellular] <-> 3-Phospho-D-glycerate [cytosol]. _EX_G3P, no gene assigned.
- PHOSPHO-ENOL-PYRUVATE [extracellular] <-> Phosphoenolpyruvate [cytosol]. _EX_PHOSPHO_ENOL_PYRUVATE, no gene assigned.
- ACETYL-COA [extracellular] <-> Acetyl-CoA [cytosol]. _EX_ACETYL_COA, no gene assigned.
- SUC [extracellular] <-> Succinate [cytosol]. _EX_SUC, no gene assigned.
- Fumarate [cytosol] + Menaquinol [intramembrane] <-> Menaquinone [intramembrane] + Succinate [cytosol]. _R601_RXN, encoded by EG10330 or EG10331 or EG10332 or EG10333 or HP0193 or HP0192 or HP0191.
- L-Malate [cytosol] + Menaquinone [intramembrane] -> Menaquinol [intramembrane] + Oxaloacetate [cytosol]. _RXNI_3, encoded by HP0086.
- Menaquinols [extracellular] <-> Menaquinol [intramembrane]. _EX_Menaquinols, no gene assigned.
- 3 Menaquinone [intramembrane] + Protoporphyrinogen IX [cytosol] -> Protoporphyrin [cytosol] + 3 Menaquinol [intramembrane]. _RXN0_6259, encoded by EG11485.
- Succinate [cytosol] + Ubiquinone [intramembrane] -> Ubiquinol [intramembrane] + Fumarate [cytosol]. _SUCCINATE_DEHYDROGENASE_UBIQUINONE_RXN, encoded by EG10934 or EG10933 or EG10932 or EG10931 or YDR178W or YKL141W or YKL148C or YLL041C or HS04095 or HS01106 or HS07690 or HS07014 or AT5G66760 or AT5G40650 or AT5G09600 or AT4G32210 or AT2G46505 or AT1G47420 or AT1G08480 or AT5G62575 or AT3G47833 or AT2G46390.
- FUM [extracellular] <-> Fumarate [cytosol]. _EX_FUM, no gene assigned.
- MAL [extracellular] <-> L-Malate [cytosol]. _EX_MAL, no gene assigned.
- L-Malate [cytosol] + Ubiquinone [intramembrane] -> Ubiquinol [intramembrane] + Oxaloacetate [cytosol]. _MALATE_DEHYDROGENASE_ACCEPTOR_RXN, encoded by EG12069.
- CIT [extracellular] <-> Citrate [cytosol]. _EX_CIT, no gene assigned.
- GLYCERATE [extracellular] <-> (R)-Glycerate [cytosol]. _EX_GLYCERATE, no gene assigned.
- PPI [extracellular] <-> Diphosphate [cytosol]. _EX_PPI, no gene assigned.
- THIAMINE-PYROPHOSPHATE [extracellular] <-> Thiamine diphosphate [cytosol]. _EX_THIAMINE_PYROPHOSPHATE, no gene assigned.
- RIBOFLAVIN [extracellular] <-> Riboflavin [cytosol]. _EX_RIBOFLAVIN, no gene assigned.
- ADENOSYLCOBALAMIN [extracellular] <-> Adenosylcobalamin [cytosol]. _EX_ADENOSYLCOBALAMIN, no gene assigned.
- Ubiquinols [extracellular] <-> Ubiquinol [intramembrane]. _EX_Ubiquinols, no gene assigned.
- CO-A [extracellular] <-> Coenzyme A [cytosol]. _EX_CO_A, no gene assigned.
- FMN [extracellular] <-> FMN [cytosol]. _EX_FMN, no gene assigned.
- 10-FORMYL-THF [extracellular] <-> 10-Formyltetrahydrofolate [cytosol]. _EX_10_FORMYL_THF, no gene assigned.
- FAD [extracellular] <-> Flavin adenine dinucleotide oxidized [cytosol]. _EX_FAD, no gene assigned.
- GLUTATHIONE [extracellular] <-> Reduced glutathione [cytosol]. _EX_GLUTATHIONE, no gene assigned.
- 2-OCTAPRENYLPHENOL [extracellular] <-> 2-Octaprenylphenol [cytosol]. _EX_2_OCTAPRENYLPHENOL, no gene assigned.
- METHYLENE-THF [extracellular] <-> 5,10-Methylenetetrahydrofolate [cytosol]. _EX_METHYLENE_THF, no gene assigned.
- PYRIDOXAL_PHOSPHATE [extracellular] <-> Pyridoxal 5'-phosphate [cytosol]. _EX_PYRIDOXAL_PHOSPHATE, no gene assigned.
- S-ADENOSYLMETHIONINE [extracellular] <-> (S)-S-adenosyl-L-methionine [cytosol]. _EX_S_ADENOSYLMETHIONINE, no gene assigned.
- 2-Demethylmenaquinol 8 [cytosol] + (S)-S-adenosyl-L-methionine [cytosol] -> S-Adenosyl-L-homocysteine [cytosol] + PROTON [cytosol] + Menaquinol [intramembrane]. _ADOMET_DMK_METHYLTRANSFER_RXN, encoded by EG11473.
- 2-Octaprenyl-3-methyl-5-hydroxy-6-methoxy-1,4-benzoquinol [cytosol] + (S)-S-adenosyl-L-methionine [cytosol] -> S-Adenosyl-L-homocysteine [cytosol] + Ubiquinol [intramembrane] + PROTON [cytosol]. _DHHB_MELTRANSFER_RXN, no gene assigned.
- THF [extracellular] <-> 5,6,7,8-Tetrahydrofolate [cytosol]. _EX_THF, no gene assigned.
- PROTOHEME [extracellular] <-> Protoheme [cytosol]. _EX_PROTOHEME, no gene assigned.
- GDP-MANNOSE [extracellular] <-> GDP-D-mannose [cytosol]. _EX_GDP_MANNOSE, no gene assigned.
- Glycogens [extracellular] <-> Glycogen [cytosol]. _EX_Glycogens, no gene assigned.
- SUCROSE [extracellular] <-> Sucrose [cytosol]. _EX_SUCROSE, no gene assigned.
- HYDROGEN-MOLECULE [extracellular] <-> H2 [cytosol]. _EX_HYDROGEN_MOLECULE, no gene assigned.
- ETOH [extracellular] <-> Ethanol [cytosol]. _EX_ETOH, no gene assigned.
- PROPIONATE [extracellular] <-> CH3-CH2-COO(-) [cytosol]. _EX_PROPIONATE, no gene assigned.
- PROPANE-1-2-DIOL [extracellular] <-> (S)-Propane-1,2-diol [cytosol]. _EX_PROPANE_1_2_DIOL, no gene assigned.
- CPD-10353 [extracellular] <-> R Acetoin [cytosol]. _EX_CPD_10353, no gene assigned.
- BUTANEDIOL [extracellular] <-> (2R,3R)-butane-2,3-diol [cytosol]. _EX_BUTANEDIOL, no gene assigned.
- FORMATE [extracellular] <-> Formate [cytosol]. _EX_FORMATE, no gene assigned.
- CARBON-DIOXIDE [extracellular] <-> CO2 [cytosol]. _EX_CARBON_DIOXIDE, no gene assigned.
- ACET [extracellular] <-> Acetate [cytosol]. _EX_ACET, no gene assigned.
- BUTYRIC_ACID [extracellular] <-> 1-butanoate [cytosol]. _EX_BUTYRIC_ACID, no gene assigned.
- CARBON-MONOXIDE [extracellular] <-> Carbon monoxide [cytosol]. _EX_CARBON_MONOXIDE, no gene assigned.
- PUTRESCINE [extracellular] <-> Putrescine [cytosol]. _EX_PUTRESCINE, no gene assigned.
- Poly-Hydroxybutyrate [extracellular] <-> PHB [cytosol]. _EX_Poly_Hydroxybutyrate, no gene assigned.

Genes: EG11528, EG10748, EG10605, G7322, G7668, BSU38510, G-2941, G-2943, G-2945, G-2982, G-2981, G-2984, G-2983, G-2988, G-2987, G-9518, G-9517, G1G01-4212, G1G01-4213, G-9553, G-9552, HP0086, BSU35840, BSU35650, BSU35520, EG11473, G-2923, G-2922, G-2921, G-2924, G-2925, G-2926, G-2932, G-2931, G-2930, G-2929, G-2928, G-2927, EG12069, EG10807, AT5G23300, EG11963, EG11485, G-17991, G-3842, G-3841, G-15259, G-15258, G-2864, EG10330, EG10331, EG10332, EG10333, HP0193, HP0192, HP0191, EG10369, G-252, G-251, G-10240, G-637, G-636, G-635, G-634, GQT-5779, GQT-5777, GQT-5778, GQT-5776, AT3G02090, AT1G51980, AT5G13430, AT3G27240, ATMG00220, G-15262, G3O-31243, HS00029, HS11349, HS09867, HS00277, HS06753, HS10708, HS08128, HS09077, HS15855, HS05111, EG10934, EG10933, EG10932, EG10931, YDR178W, YKL141W, YKL148C, YLL041C, HS04095, HS01106, HS07690, HS07014, AT5G66760, AT5G40650, AT5G09600, AT4G32210, AT2G46505, AT1G47420, AT1G08480, AT5G62575, AT3G47833, AT2G46390, G-80517, G-80518, G-80513, G-80514, G-80515, G-80516, AT4G37830, AT2G47380, AT3G15640, AT1G80230, ATMG00730, ATMG00160, ATMG01360, Q0045, Q0250, Q0275, YGL187C, YNL052W, YHR051W, YMR256C, YLR395C, YDL067C, YLR038C, YGL191W, BSU14920, BSU14910, BSU14900, BSU14890, HS00026, HS00027, HS00028, HS05494, HS11312, HS06090, HS03462, HS05010, HS09158, HS03606, HS05498, HS05077, HS11040, HS08711, G-12464, G-12465, G-12466, AT4G20150, AT2G31490, AT2G27730, AT2G42310, AT3G57785, AT5G63510, AT3G48680, AT1G47260, AT5G66510, AT3G47930, ATMG00516, ATMG01120, ATMG00665, ATMG00513, ATMG00060, ATMG00510, AT1G49140, ATMG00070, AT5G52840, AT3G08610, AT2G47690, AT4G16450, AT2G02050, AT3G12260, AT3G03100, AT2G33220, AT5G67590, AT5G11770, AT1G79010, AT4G02580, AT2G20360, AT5G08530, AT5G37510, SYNPCC7942_1743, SYNPCC7942_1344, SYNPCC7942_1182, SYNPCC7942_1181, SYNPCC7942_1982, SYNPCC7942_2234, SYNPCC7942_0413, SYNPCC7942_1345, SYNPCC7942_1346, SYNPCC7942_1180, SYNPCC7942_1415, SYNPCC7942_1343, SYNPCC7942_1976, SYNPCC7942_1977, SYNPCC7942_2092, SYNPCC7942_2091, SYNPCC7942_2093, SYNPCC7942_2094, HS08459, HS11253, HS09641, HS03332, HS03864, HS07258, HS09799, HS09048, G66-32694, HS08339, HS00422, HS00036, HS00035, HS00034, HS00033, HS00032, HS00031, HS00030, HS00112, HS05364, HS03370, HS16402, HS05385, HS06589, HS04297, HS09632, HS00037, HS05206, G66-33023, HS10204, HS05539, HS04875, HS14193, HS06786, HS07466, HS09335, HS01908, HS09208, HS06175, HS00843, HS04271, HS01679, HS09306, HS03223, HS07729, EG12083, EG12084, EG12086, EG11774, EG12087, EG12089, EG12093, EG11773, EG12092, EG12091, EG12090, EG12088, EG12082, HS10326, EG12183, EG12414, EG12415, EG12416, EG10642, EG12153, BSU35710, BSU35700, G185E-5445, G-44675, BSU38530, G-44692, G-44722